One subsystem of Lahtvee2016 - Automatically generated model for S. cerevisiae - osmo600_2 (BioModels MODEL1511100016), a genome-scale metabolic model of Saccharomyces cerevisiae: 4 reactions.

1. Purine-nucleoside phosphorylase, EC 2.4.2.1
   adenosine + phosphate <-> alpha-D-ribose 1-phosphate + adenine  (cytosol)

2. Purine-nucleoside phosphorylase, EC 2.4.2.1
   guanosine + phosphate <-> alpha-D-ribose 1-phosphate + guanine  (cytosol)

3. NADH kinase POS5, mitochondrial, EC 2.7.1.86
   ATP + NAD(+) -> ADP + NADP(+)  (cytosol)

4. NADP phosphatase, EC 3.1.2.-
   NADP(+) + H2O -> NAD(+) + phosphate  (cytosol)

Subsystem: NAD biosynthesis